One subsystem of Path2Models BMID000000141361, a genome-scale metabolic model of Escherichia fergusonii (strain ATCC 35469 / DSM 13698 / CDC 0568-73): 16 reactions and 25 genes.
The model assigns no subsystems; reactions are grouped by the KEGG pathway of their KEGG reaction, so a group may be only a fragment of its pathway. Arrows are two-way because the pipeline did not curate directions.

1. Acetyl-CoA:acetyl-CoA C-acetyltransferase, EC 2.3.1.16, 2.3.1.9
   CoA + acetoacetyl-CoA(4-) <-> 2 acetyl-CoA(4-)  (intracellular)
   Genes: EFER_0935 or EFER_2775

2. 1-Deoxy-D-xylulose-5-phosphate pyruvate-lyase (carboxylating), EC 2.2.1.7
   H(+) + pyruvate + D-glyceraldehyde 3-phosphate <-> CO(2) + 1-deoxy-D-xylulose 5-phosphate(2-)  (intracellular)
   Genes: EFER_2605 or MetaCyc_GJJM_2608_MONOMER

3. 1-Deoxy-D-xylulose-5-phosphate isomeroreductase, EC 1.1.1.267
   H(+) + NADPH + 1-deoxy-D-xylulose 5-phosphate(2-) <-> 2-C-methyl-D-erythritol 4-phosphate(2-) + NADP(+)  (intracellular)
   Genes: EFER_0195 or MetaCyc_GJJM_195_MONOMER

4. CTP: 2-C-Methyl-D-erythritol 4-phosphate cytidylyltransferase, EC 2.7.7.60
   H(+) + diphosphate(3-) + 4-CDP-2-C-methyl-D-erythritol(2-) <-> H(+) + 2-C-methyl-D-erythritol 4-phosphate(2-) + CTP(3-)  (intracellular)
   Genes: EFER_0321 or MetaCyc_GJJM_314_MONOMER

5. dimethyallyl diphosphate:NADP+ oxidoreductase, EC 1.17.1.2
   Dimethylallyl diphosphate + H2O + NADP(+) <-> H(+) + NADPH + 1-hydroxy-2-methyl-2-(E)-butenyl 4-diphosphate  (intracellular)
   Genes: EFER_0022 or MetaCyc_GJJM_24_MONOMER

6. (E)-4-hydroxy-3-methylbut-2-en-1-yl-diphosphate:oxidized ferredoxin oxidoreductase (hydrating), EC 1.17.7.1
   H(+) + 2-C-methyl-D-erythritol 2,4-cyclic diphosphate(2-) + 2 reduced ferredoxin <-> 2 oxidized ferredoxin + H2O + 1-hydroxy-2-methyl-2-(E)-butenyl 4-diphosphate  (intracellular)
   Genes: EFER_0657 or MetaCyc_GJJM_653_MONOMER

7. R08210, EC 1.17.1.2
   Dimethylallyl diphosphate + H2O + NAD(+) <-> H(+) + NADH(2-) + 1-hydroxy-2-methyl-2-(E)-butenyl 4-diphosphate  (intracellular)
   Genes: EFER_0022

8. isopentenyl-diphosphate:NAD(P)+ oxidoreductase, EC 1.17.1.2
   H2O + NADP(+) + Isopentenyl diphosphate <-> H(+) + NADPH + 1-hydroxy-2-methyl-2-(E)-butenyl 4-diphosphate  (intracellular)
   Genes: EFER_0022 or MetaCyc_GJJM_24_MONOMER

9. isopentenyl-diphosphate:NAD+ oxidoreductase, EC 1.17.1.2
   H2O + NAD(+) + Isopentenyl diphosphate <-> H(+) + NADH(2-) + 1-hydroxy-2-methyl-2-(E)-butenyl 4-diphosphate  (intracellular)
   Genes: EFER_0022

10. ATP:4-(Cytidine 5'-diphospho)-2-C-methyl-D-erythritol 2-phosphotransferase, EC 2.7.1.148
   H(+) + 4-CDP-2-C-methyl-D-erythritol 2-phosphate + ADP <-> 4-CDP-2-C-methyl-D-erythritol(2-) + ATP  (intracellular)
   Genes: EFER_1753 or MetaCyc_GJJM_1747_MONOMER

11. 2-Phospho-4-(cytidine 5'-diphospho)-2-C-methyl-D-erythritol CMP-lyase (cyclizing), EC 4.6.1.12
   4-CDP-2-C-methyl-D-erythritol 2-phosphate <-> 2-C-methyl-D-erythritol 2,4-cyclic diphosphate(2-) + CMP  (intracellular)
   Genes: EFER_0322 or MetaCyc_GJJM_315_MONOMER

12. Isopentenyl-diphosphate delta3-delta2-isomerase, EC 5.3.3.2
   Dimethylallyl diphosphate <-> Isopentenyl diphosphate  (intracellular)
   Genes: EFER_2824 or MetaCyc_GJJM_2830_MONOMER

13. GPPSYN-RXN, EC 2.5.1.1, 2.5.1.10, 2.5.1.29
   Dimethylallyl diphosphate + Isopentenyl diphosphate <-> Geranyl diphosphate + diphosphate(3-)  (intracellular)
   Genes: EFER_2604 or MetaCyc_GJJM_2607_MONOMER

14. Geranyl-diphosphate:isopentenyl-diphosphate geranyltrans-transferase, EC 2.5.1.1, 2.5.1.10, 2.5.1.29
   Geranyl diphosphate + Isopentenyl diphosphate <-> diphosphate(3-) + Farnesyl diphosphate  (intracellular)
   Genes: EFER_2604 or MetaCyc_GJJM_2607_MONOMER

15. (2E,6E)-farnesyl-diphosphate:isopentenyl-diphosphate cistransferase (adding 8 isopentenyl units), EC 2.5.1.31
   Farnesyl diphosphate + 8 Isopentenyl diphosphate <-> 8 diphosphate(3-) + Undecaprenyl diphosphate  (intracellular)
   Genes: EFER_0196 or MetaCyc_GJJM_4232_MONOMER or MetaCyc_GJJM_196_MONOMER

16. (2E,6E)-farnesyl-diphosphate:isopentenyl-diphosphate farnesyltranstransferase (adding 5 isopentenyl units), EC 2.5.1.90
   Farnesyl diphosphate + 5 Isopentenyl diphosphate <-> 5 diphosphate(3-) + all-trans-Octaprenyl diphosphate  (intracellular)
   Genes: EFER_3164 or MetaCyc_GJJM_3182_MONOMER

Genes: EFER_0935, EFER_2775, EFER_2605, MetaCyc_GJJM_2608_MONOMER, EFER_0195, MetaCyc_GJJM_195_MONOMER, EFER_0321, MetaCyc_GJJM_314_MONOMER, EFER_1753, MetaCyc_GJJM_1747_MONOMER, EFER_0322, MetaCyc_GJJM_315_MONOMER, EFER_0657, MetaCyc_GJJM_653_MONOMER, EFER_0022, MetaCyc_GJJM_24_MONOMER, EFER_2824, MetaCyc_GJJM_2830_MONOMER, EFER_2604, MetaCyc_GJJM_2607_MONOMER, EFER_0196, MetaCyc_GJJM_4232_MONOMER, MetaCyc_GJJM_196_MONOMER, EFER_3164, MetaCyc_GJJM_3182_MONOMER

Subsystem: Terpenoid backbone biosynthesis